AGORA2 Vibrio parahaemolyticus BB22OP: Terpenoid backbone biosynthesis
Organism: Vibrio parahaemolyticus BB22OP
19 reactions and 21 genes.

- Glyceraldehyde 3-phosphate + H+ + Pyruvate -> CO2 + 1-deoxy-D-xylulose 5-phosphate in the cytosol. 1-deoxy-D-xylulose 5-phosphate synthase (EC 4.1.3.37), encoded by 1211705.3.4030.peg or 1211705.3.660.peg. MetaNetX MNXR55306.
- 1-deoxy-D-xylulose 5-phosphate + H+ + NADPH <-> 2-C-methyl-D-erythritol 4-phosphate + NADP+ in the cytosol. 1-deoxy-D-xylulose reductoisomerase, reversible (EC 1.1.1.267), encoded by VPBB_RS10790 or WP_005456710.1. MetaNetX MNXR1818.
- 2-C-methyl-D-erythritol 4-phosphate + CTP + H+ -> 4-(cytidine 5-diphospho)-2-C-methyl-D-erythritol + Diphosphate in the cytosol. 2-C-methyl-D-erythritol 4-phosphate cytidylyltransferase (EC 2.7.7.60), encoded by VPBB_RS12135 or WP_005487195.1 or VPBB_RS06325 or WP_005454982.1. MetaNetX MNXR69431.
- 4-(cytidine 5-diphospho)-2-C-methyl-D-erythritol + ATP -> 2-phospho-4-(cytidine 5-diphospho)-2-C-methyl-D-erythritol + ADP + H+ in the cytosol. 4-(cytidine 5-diphospho)-2-C-methyl-D-erythritol kinase (EC 2.7.1.148), encoded by VPBB_RS03655. MetaNetX MNXR1102.
- 2-phospho-4-(cytidine 5-diphospho)-2-C-methyl-D-erythritol -> 2-C-methyl-D-erythritol 2,4-cyclodiphosphate + CMP in the cytosol. 2-C-methyl-D-erythritol 2,4-cyclodiphosphate synthase (EC 4.6.1.12), encoded by VPBB_RS12130 or WP_005455572.1. MetaNetX MNXR3474.
- 2-C-methyl-D-erythritol 2,4-cyclodiphosphate + NADH -> 1-hydroxy-2-methyl-2-(E)-butenyl 4-diphosphate + H2O + NAD+ in the cytosol. 2C-methyl-D-erythritol 2,4 cyclodiphosphate dehydratase (EC 1.17.7.1), encoded by VPBB_RS02930. MetaNetX MNXR55700.
- 1-hydroxy-2-methyl-2-(E)-butenyl 4-diphosphate + H+ + NADH -> Dimethylallyl diphosphate + H2O + NAD+ in the cytosol. 1-hydroxy-2-methyl-2-(E)-butenyl 4-diphosphate reductase (dmpp) (EC 1.17.1.2), encoded by VPBB_RS02565 or WP_005460282.1. MetaNetX MNXR68731.
- Aspulvinone E + 2 Dimethylallyl diphosphate <-> Aspulvinone H + 2 Diphosphate in the cytosol. Dimethylallyl-diphosphate:aspulvinone-E dimethylallyltransferase, encoded by VPBB_RS14445.
- 1-hydroxy-2-methyl-2-(E)-butenyl 4-diphosphate + H+ + NADPH <-> Dimethylallyl diphosphate + H2O + NADP+ in the cytosol. 4-hydroxy-3-methylbut-2-enyl diphosphate reductase (NADP), reversible (EC 1.17.1.2), encoded by WP_005460282.1 or VPBB_RS02565. MetaNetX MNXR71767.
- Dimethylallyl diphosphate + Leachianone G <-> Diphosphate + Sophoraflavanone G in the cytosol. dimethylallyl-diphosphate:leachianone-G 2-dimethylallyltransferase, encoded by VPBB_RS13700.
- Dimethylallyl diphosphate + Naringenin <-> Flavaprenin + Diphosphate in the cytosol. dimethylallyl-diphosphate:naringenin 8-dimethylallyltransferase, encoded by WP_005457195.1 or VPBB_RS01325.
- 1-hydroxy-2-methyl-2-(E)-butenyl 4-diphosphate + H+ + NADH -> H2O + Isopentenyl diphosphate + NAD+ in the cytosol. 1-hydroxy-2-methyl-2-(E)-butenyl 4-diphosphate reductase (ipdp) (EC 1.17.1.2), encoded by VPBB_RS02565 or WP_005460282.1. MetaNetX MNXR55660.
- 2-trans,6-trans,10-trans-geranylgeranyl diphosphate(3-) + Isopentenyl diphosphate -> all-trans-Pentaprenyl diphosphate + Diphosphate in the cytosol. geranylgeranyltranstransferase (EC 2.5.1.81), encoded by WP_005479642.1 or VPBB_RS01690. MetaNetX MNXR71442.
- Isopentenyl diphosphate + all-trans-Pentaprenyl diphosphate -> all-trans-Hexaprenyl diphosphate + Diphosphate in the cytosol. trans-pentaprenyltranstransferase (EC 2.5.1.90), encoded by WP_005479642.1 or VPBB_RS01690. MetaNetX MNXR74519.
- all-trans-Hexaprenyl diphosphate + Isopentenyl diphosphate -> all-trans-Heptaprenyl diphosphate + Diphosphate in the cytosol. trans-hexaprenyltranstransferase (EC 2.5.1.30), encoded by WP_005479642.1 or VPBB_RS01690. MetaNetX MNXR69238.
- all-trans-Heptaprenyl diphosphate + Isopentenyl diphosphate -> all-trans-Octaprenyl diphosphate + Diphosphate in the cytosol. all-trans-Heptaprenyltransferase (EC 2.5.1.90), encoded by VPBB_RS01690 or WP_005479642.1. MetaNetX MNXR74518.
- 1-hydroxy-2-methyl-2-(E)-butenyl 4-diphosphate + H+ + NADPH -> H2O + Isopentenyl diphosphate + NADP+ in the cytosol. isopentenyl-diphosphateNAD(P)+ oxidoreductase (EC 1.17.1.2), encoded by VPBB_RS02565 or WP_005460282.1. MetaNetX MNXR57060.
- H2O + O2 + Prenyl-L-cysteine -> L-cysteine + Hydrogen peroxide + Prenal in the cytosol. S-prenyl-L-cysteine:oxygen oxidoreductase, encoded by WP_005454656.1.
- 4-hydroxybenzoate + all-trans-Nonaprenyl diphosphate; solanesyl diphosphate <-> Nonaprenyl-4-hydroxybenzoate + Diphosphate in the cytosol. solanesyl-diphosphate:4-hydroxybenzoate nonaprenyltransferase, encoded by VPBB_RS14445.